AGORA2 Enterococcus faecalis B2391: Heme synthesis
Organism: Enterococcus faecalis B2391
7 reactions and 2 genes.

1. Ferrochelatase, Cytosol
   Fe2+ + Protoporphyrin -> 2 H+ + Protoheme  (cytosol)
   Genes: S9U_RS13720
   MetaNetX MNXR70157

2. glutamate-1-semialdehyde aminotransferase, EC 5.4.3.8
   L-Glutamate 1-semialdehyde <-> 5-Amino-4-oxopentanoate  (cytosol)
   MetaNetX MNXR2422

3. Porphobilinogen Synthase, EC 4.2.1.24
   2 5-Amino-4-oxopentanoate -> 2 H2O + H+ + Porphobilinogen  (cytosol)
   Rhea 24067; KEGG R00036; MetaNetX MNXR103095

4. Hydroxymethylbilane Synthase, EC 2.5.1.61, 4.3.1.8
   H2O + 4 Porphobilinogen -> Hydroxymethylbilane + 4 Ammonium  (cytosol)
   Rhea 13188; KEGG R00084; MetaNetX MNXR100658

5. Uroporphyrinogen-Iii Synthase, EC 4.2.1.75
   Hydroxymethylbilane -> H2O + Uroporphyrinogen III  (cytosol)
   KEGG R03165; MetaNetX MNXR105139

6. Uroporphyrinogen Decarboxylase (Uroporphyrinogen Iii), EC 4.1.1.37
   4 H+ + Uroporphyrinogen III -> 4 CO2 + Coproporphyrinogen III  (cytosol)
   KEGG R03197; MetaNetX MNXR105140

7. Coproporphyrinogen Oxidase (O2 Required), EC 1.3.3.3
   Coproporphyrinogen III + 2 H+ + O2 -> 2 CO2 + 2 H2O + Protoporphyrinogen IX  (cytosol)
   Genes: S9U_RS10460
   Rhea 18260; KEGG R03220; MetaNetX MNXR96880